Lactobacillus paracasei subsp. paracasei Lpp43 (Tjmoutinho/Lactobacillus): Ascorbate and aldarate metabolism
Organism: Lacticaseibacillus paracasei subsp. paracasei Lpp43
3 reactions and 4 genes.
The model file names no subsystems; reactions are grouped by the subsystem or pathway that their identifiers have in BiGG, VMH, KEGG or MetaCyc, so a group may be only a fragment of its pathway.

reaction | equation | compartment | EC | gene rule | PMID
galactarate hydro-lyase (5-dehydro-4-deoxy-D-glucarate-forming) | D-Mucic acid -> H2O + 5-Dehydro-4-deoxy-D-glucarate | cytosol | 4.2.1.42 | 1256212_._3_._peg_._1133 or 1256212_._3_._peg_._2376 | -
L-ascorbate 6-phosphate lactonase | H2O + L-Ascorbate 6-phosphate -> 3-keto-L-gulonate-6-phosphate | cytosol | 3.1.1.- | 1256212_._3_._peg_._750 | -
rxn07493 | Phosphate + H+ + GDP-L-galactose <-> GDP + L-Galactose 1-phosphate | cytosol | 2.7.7.-, 2.7.7.69 | 1256212_._3_._peg_._2345 | -

Genes: 1256212_._3_._peg_._1133, 1256212_._3_._peg_._2376, 1256212_._3_._peg_._750, 1256212_._3_._peg_._2345